A KEGG organism pathway
Organism: Virgibacillus phasianinus (Prokaryotes > Bacteria > Bacilli > Virgibacillus) (part 6 of 8)
Genes are placed on KEGG's reference pathway by orthology. The organism may not use every step.

## Further reactions
* L-Glutamate <=> D-Glutamate (R00260, EC 5.1.1.3). Catalysed by glutamate racemase: CFK37_13220.
* 2-Oxoglutarate <=> L-Glutamate. 2 L-Glutamate + NADP+ <=> L-Glutamine + 2-Oxoglutarate + NADPH + H+ (R00114, EC 1.4.1.13). Catalysed by glutamate synthase (NADPH) large chain: CFK37_17500; glutamate synthase (NADPH) small chain: CFK37_17495.
* L-Glutamate <=> (S)-1-Pyrroline-5-carboxylate. (S)-1-Pyrroline-5-carboxylate + NAD+ + 2 H2O <=> L-Glutamate + NADH + H+ (R00707, EC 1.2.1.88). Catalysed by 1-pyrroline-5-carboxylate dehydrogenase: pruA.
* 2-Oxoglutarate <=> L-Glutamate. L-Glutamate + NAD+ + H2O <=> 2-Oxoglutarate + Ammonia + NADH + H+ (R00243, EC 1.4.1.2). Catalysed by glutamate dehydrogenase: CFK37_14730.
* Glyoxylate <=> Glycolate. Glycolate + NADP+ <=> Glyoxylate + NADPH + H+ (R00465, EC 1.1.1.79). Catalysed by glyoxylate/hydroxypyruvate/2-ketogluconate reductase: CFK37_06920, CFK37_11345.
* (4R)-4-Hydroxy-2-oxoglutarate <=> L-erythro-4-Hydroxyglutamate. L-erythro-4-Hydroxyglutamate + 2-Oxoglutarate <=> (4R)-4-Hydroxy-2-oxoglutarate + L-Glutamate (R05052, EC 2.6.1.1). Catalysed by aspartate aminotransferase: CFK37_14955.
* L-erythro-4-Hydroxyglutamate <=> L-1-Pyrroline-3-hydroxy-5-carboxylate. L-1-Pyrroline-3-hydroxy-5-carboxylate + NAD+ + 2 H2O <=> L-erythro-4-Hydroxyglutamate + NADH + H+ (R04444, EC 1.2.1.88). Catalysed by 1-pyrroline-5-carboxylate dehydrogenase: pruA.
* L-erythro-4-Hydroxyglutamate <=> L-1-Pyrroline-3-hydroxy-5-carboxylate. L-1-Pyrroline-3-hydroxy-5-carboxylate + NADP+ + 2 H2O <=> L-erythro-4-Hydroxyglutamate + NADPH + H+ (R04445, EC 1.2.1.88). Catalysed by 1-pyrroline-5-carboxylate dehydrogenase: pruA.
* L-erythro-4-Hydroxyglutamate <=> L-4-Hydroxyglutamate semialdehyde. L-erythro-4-Hydroxyglutamate + NADH + H+ <=> L-4-Hydroxyglutamate semialdehyde + NAD+ + H2O (R05051, EC 1.2.1.88). Catalysed by 1-pyrroline-5-carboxylate dehydrogenase: pruA.
* (4R)-4-Hydroxy-2-oxoglutarate <=> L-erythro-4-Hydroxyglutamate. D-Aspartate + (4R)-4-Hydroxy-2-oxoglutarate <=> Oxaloacetate + L-erythro-4-Hydroxyglutamate (R05053, EC 2.6.1.21). Catalysed by D-alanine transaminase: dat (CFK37_01280), dat (CFK37_09280), dat (CFK37_11375).
* Glyoxylate <=> Glycolate. Glycolate + Acceptor <=> Glyoxylate + Reduced acceptor (R00476, EC 1.1.99.14). Catalysed by glycolate dehydrogenase FAD-linked subunit: CFK37_10025; glycolate dehydrogenase FAD-binding subunit: CFK37_10015; glycolate dehydrogenase iron-sulfur subunit: CFK37_10020.
* Pyridoxine <=> Pyridoxine phosphate. ATP + Pyridoxine <=> ADP + Pyridoxine phosphate (R01909, EC 2.7.1.35). Catalysed by pyridoxine kinase: thiD (CFK37_04035).
* Glycine <=> L-2-Amino-3-oxobutanoic acid. Acetyl-CoA + Glycine <=> CoA + L-2-Amino-3-oxobutanoic acid (R00371, EC 2.3.1.29). Catalysed by glycine C-acetyltransferase: CFK37_07375.
* Glycine <=> L-Threonine. L-Threonine <=> Glycine + Acetaldehyde (R00751, EC 4.1.2.48). Catalysed by threonine aldolase: CFK37_11780.
* L-Aspartate <=> D-Aspartate (R00491, EC 5.1.1.13). Catalysed by aspartate racemase: CFK37_11255, CFK37_17300.
* Acetate <=> Acetyl-CoA. ATP + Acetate + CoA <=> ADP + Acetyl-CoA + Orthophosphate (R00229, EC 6.2.1.13). Catalysed by acetate---CoA ligase (ADP-forming): CFK37_09490.
* Acetate <=> Acetyl adenylate. ATP + Acetate <=> Diphosphate + Acetyl adenylate (R00316, EC 6.2.1.1). Catalysed by acetyl-CoA synthetase: CFK37_02065, CFK37_06030.
* Acetyl adenylate <=> Acetyl-CoA. Acetyl adenylate + CoA <=> AMP + Acetyl-CoA (R00236, EC 6.2.1.1). Catalysed by acetyl-CoA synthetase: CFK37_02065, CFK37_06030.
* Acetaldehyde <=> Acetate. Acetaldehyde + NAD+ + H2O <=> Acetate + NADH + H+ (R00710, EC 1.2.1.3). Catalysed by aldehyde dehydrogenase (NAD+): CFK37_01210, CFK37_09170, CFK37_09310, CFK37_09525, CFK37_14465.
* Acetaldehyde <=> Acetate. Acetaldehyde + NADP+ + H2O <=> Acetate + NADPH + H+ (R00711, EC 1.2.1.-). Catalysed by aldehyde dehydrogenase: CFK37_11395.
* Pyruvate <=> (R)-Lactate. (R)-Lactate + 2 Ferricytochrome c <=> Pyruvate + 2 Ferrocytochrome c + 2 H+ (R00197, EC 1.1.2.4). Catalysed by D-lactate dehydrogenase (cytochrome): CFK37_02530, CFK37_06770.
* Pyruvate <=> Acetyl phosphate. Pyruvate + Orthophosphate + Oxygen <=> Acetyl phosphate + Hydrogen peroxide + CO2 (R00207, EC 1.2.3.3). Catalysed by pyruvate oxidase: CFK37_01000, CFK37_16485.
* Acetyl phosphate <=> Acetate. Acetyl phosphate + H2O <=> Acetate + Orthophosphate (R00317, EC 3.6.1.7). Catalysed by acylphosphatase: CFK37_15155.
* Pyruvate <=> Acetyl-CoA. Pyruvate + CoA + NAD+ <=> Acetyl-CoA + CO2 + NADH + H+ (R00209, EC 1.2.1.104). Catalysed by pyruvate dehydrogenase E1 component subunit alpha: pdhA (CFK37_16455); pyruvate dehydrogenase E1 component subunit beta: CFK37_16450; dihydrolipoyl dehydrogenase: lpdA; pyruvate dehydrogenase E2 component (dihydrolipoyllysine-residue acetyltransferase): CFK37_16445.
* Pyruvate <=> L-Cysteine. L-Cysteine + H2O <=> Hydrogen sulfide + Pyruvate + Ammonia (R00782, EC 4.4.1.1, 4.4.1.13). Catalysed by cysteine-S-conjugate beta-lyase: CFK37_04890; cysteine-S-conjugate beta-lyase: CFK37_12330; cystathionine gamma-lyase / homocysteine desulfhydrase: CFK37_01100.
* L-Cystine <=> Thiocysteine. L-Cystine + H2O <=> Pyruvate + Ammonia + Thiocysteine (R02408, EC 4.4.1.1, 4.4.1.13). Catalysed by cysteine-S-conjugate beta-lyase: CFK37_04890; cysteine-S-conjugate beta-lyase: CFK37_12330; cystathionine gamma-lyase / homocysteine desulfhydrase: CFK37_01100.
* L-Cysteate <=> 3-Sulfopyruvate. L-Cysteate + 2-Oxoglutarate <=> 3-Sulfopyruvate + L-Glutamate (R02433, EC 2.6.1.1). Catalysed by aspartate aminotransferase: CFK37_14955.
* Pyruvate <=> D-Alanine. D-Alanine + 2-Oxoglutarate <=> Pyruvate + D-Glutamate (R01148, EC 2.6.1.21). Catalysed by D-alanine transaminase: dat.
* D-Alanine <=> D-Alanyl-D-alanine. ATP + 2 D-Alanine <=> ADP + Orthophosphate + D-Alanyl-D-alanine (R01150, EC 6.3.2.4). Catalysed by D-alanine-D-alanine ligase: CFK37_04320.
* Pyruvate <=> D-Alanine. D-Amino acid + Pyruvate <=> 2-Oxo acid + D-Alanine (R01344, EC 2.6.1.21). Catalysed by D-alanine transaminase: dat.
* Pyruvate <=> Mercaptopyruvate. Mercaptopyruvate + Thioredoxin <=> Hydrogen sulfide + Pyruvate + Thioredoxin disulfide (R03105, EC 2.8.1.2). Catalysed by thiosulfate/3-mercaptopyruvate sulfurtransferase: CFK37_04255, CFK37_09770.
* D-Cysteine <=> Pyruvate. D-Cysteine + H2O <=> Hydrogen sulfide + Ammonia + Pyruvate (R01874, EC 4.4.1.15). Catalysed by D-cysteine desulfhydrase: CFK37_17295.
* 3-Sulfinylpyruvate <=> 3-Sulfino-L-alanine. 3-Sulfino-L-alanine + 2-Oxoglutarate <=> 3-Sulfinylpyruvate + L-Glutamate (R02619, EC 2.6.1.1). Catalysed by aspartate aminotransferase: CFK37_14955.
* L-Cysteine + [Enzyme]-cysteine <=> [Enzyme]-S-sulfanylcysteine. [Enzyme]-cysteine + L-Cysteine <=> [Enzyme]-S-sulfanylcysteine + L-Alanine (R07460, EC 2.8.1.7). Catalysed by cysteine desulfurase: CFK37_10670, CFK37_12720, CFK37_13565.
* Sulfoacetaldehyde <=> Acetyl phosphate. Sulfoacetaldehyde + Orthophosphate <=> Acetyl phosphate + Sulfite (R05651, EC 2.3.3.15). Catalysed by sulfoacetaldehyde acetyltransferase: xsc (CFK37_10520).
* Taurine <=> Sulfoacetaldehyde. Taurine + Pyruvate <=> Sulfoacetaldehyde + L-Alanine (R05652, EC 2.6.1.77). Catalysed by taurine-pyruvate aminotransferase: CFK37_09915, CFK37_10510.
* Mercaptopyruvate <=> L-Cysteine. L-Cysteine + 2-Oxoglutarate <=> Mercaptopyruvate + Glutamate (R00896, EC 2.6.1.1). Catalysed by aspartate aminotransferase: CFK37_14955.
* Phosphoenolpyruvate <=> Pyruvate. Nucleoside triphosphate + Pyruvate <=> NDP + Phosphoenolpyruvate (R02320, EC 2.7.1.40). Catalysed by pyruvate kinase: pyk.
* Oxaloacetate <=> L-Aspartate. L-Aspartate + H2O + Oxygen <=> Oxaloacetate + Ammonia + Hydrogen peroxide (R00357, EC 1.4.3.16). Catalysed by L-aspartate oxidase: CFK37_10680.
* L-Threonine O-3-phosphate <=> D-1-Aminopropan-2-ol O-phosphate. L-Threonine O-3-phosphate <=> D-1-Aminopropan-2-ol O-phosphate + CO2 (R06530, EC 4.1.1.81). Catalysed by threonine-phosphate decarboxylase: CFK37_06620.
* 2-Oxoglutarate <=> Succinyl-CoA. 2-Oxoglutarate + CoA + NAD+ <=> Succinyl-CoA + CO2 + NADH + H+ (R08549, EC 1.2.1.105). Catalysed by 2-oxoglutarate dehydrogenase E1 component: CFK37_01245; dihydrolipoyl dehydrogenase: lpdA; 2-oxoglutarate dehydrogenase E2 component (dihydrolipoamide succinyltransferase): CFK37_01240.
* D-Glutamate <=> D-Glutamine. D-Glutamine + H2O <=> D-Glutamate + Ammonia (R01579, EC 3.5.1.2). Catalysed by glutaminase: glsA; phosphoribosylformylglycinamidine synthase subunit PurQ / glutaminase: CFK37_02715.
* trans,trans-Farnesyl diphosphate <=> Squalene. 2 trans,trans-Farnesyl diphosphate + NADPH + H+ <=> Squalene + 2 Diphosphate + NADP+ (R06223, EC 2.5.1.21). Catalysed by farnesyl-diphosphate farnesyltransferase: CFK37_04585.
* 5'-Methylthioadenosine <=> 5'-S-Methyl-5'-thioinosine. 5'-Methylthioadenosine + H2O <=> 5'-S-Methyl-5'-thioinosine + Ammonia (R09660, EC 3.5.4.31). Catalysed by 5-methylthioadenosine/S-adenosylhomocysteine deaminase: CFK37_00740.
* 2-Hydroxy-6-oxoocta-2,4,7-trienoate <=> 3-Vinylcatechol. 3-Vinylcatechol + Oxygen <=> 2-Hydroxy-6-oxoocta-2,4,7-trienoate (R05404, EC 1.13.11.2). Catalysed by catechol 2,3-dioxygenase: CFK37_00160, CFK37_04190.
* 2-Methylpropanoyl-CoA <=> 2-Methylprop-2-enoyl-CoA. 2-Methylpropanoyl-CoA + Acceptor <=> 2-Methylprop-2-enoyl-CoA + Reduced acceptor (R02661, EC 1.3.8.1, 1.3.8.7). Catalysed by butyryl-CoA dehydrogenase: CFK37_07720; acyl-CoA dehydrogenase: CFK37_00560.
* 2-Methylprop-2-enoyl-CoA <=> (S)-3-Hydroxyisobutyryl-CoA. 2-Methylprop-2-enoyl-CoA + H2O <=> (S)-3-Hydroxyisobutyryl-CoA (R04224, EC 4.2.1.17). Catalysed by enoyl-CoA hydratase: CFK37_07180.
* (S)-3-Hydroxyisobutyrate <=> (S)-Methylmalonate semialdehyde. (S)-3-Hydroxyisobutyrate + NAD+ <=> (S)-Methylmalonate semialdehyde + NADH + H+ (R05066, EC 1.1.1.31). Catalysed by 3-hydroxyisobutyrate dehydrogenase: CFK37_03430.
* (S)-Methylmalonate semialdehyde <=> Propanoyl-CoA. (S)-Methylmalonate semialdehyde + CoA + NAD+ <=> Propanoyl-CoA + CO2 + NADH + H+ (R00935, EC 1.2.1.27). Catalysed by malonate-semialdehyde dehydrogenase (acetylating) / methylmalonate-semialdehyde dehydrogenase: mmsA.
* (S)-Methylmalonate semialdehyde <=> Methylmalonate. (S)-Methylmalonate semialdehyde + NAD+ + H2O <=> Methylmalonate + NADH + H+ (R03869, EC 1.2.1.3). Catalysed by aldehyde dehydrogenase (NAD+): CFK37_01210, CFK37_09170, CFK37_09310, CFK37_09525, CFK37_14465.
* (S)-Methylmalonate semialdehyde <=> L-3-Aminoisobutanoate. L-3-Aminoisobutanoate + 2-Oxoglutarate <=> (S)-Methylmalonate semialdehyde + L-Glutamate (R04188, EC 2.6.1.22). Catalysed by 4-aminobutyrate aminotransferase / (S)-3-amino-2-methylpropionate transaminase / 5-aminovalerate transaminase: CFK37_11355.
* 2-Methylpropanoyl-CoA <=> [Dihydrolipoyllysine-residue (2-methylpropanoyl)transferase] S-(2-methylpropanoyl)dihydrolipoyllysine. 2-Methylpropanoyl-CoA + Enzyme N6-(dihydrolipoyl)lysine <=> CoA + [Dihydrolipoyllysine-residue (2-methylpropanoyl)transferase] S-(2-methylpropanoyl)dihydrolipoyllysine (R02662, EC 2.3.1.168). Catalysed by 2-oxoisovalerate dehydrogenase E2 component (dihydrolipoyl transacylase): CFK37_10920, CFK37_14410.
* D-Phenylalanine <=> Phenylpyruvate. D-Phenylalanine + 2-Oxoglutarate <=> Phenylpyruvate + D-Glutamate (R01582, EC 2.6.1.21). Catalysed by D-alanine transaminase: dat.
* 2-Phenylacetamide <=> Phenylacetic acid. 2-Phenylacetamide + H2O <=> Phenylacetic acid + Ammonia (R02540, EC 3.5.1.4). Catalysed by amidase: CFK37_04230, CFK37_07235, CFK37_09155.
* 4-Hydroxyphenylacetate <=> 3,4-Dihydroxyphenylacetate. 4-Hydroxyphenylacetate + Oxygen + NADH + H+ <=> 3,4-Dihydroxyphenylacetate + NAD+ + H2O (R02698, EC 1.14.14.9). Catalysed by 4-hydroxyphenylacetate 3-monooxygenase: hpaB (CFK37_10560), hpaB (CFK37_10890).
* Itaconate <=> Itaconyl-CoA. ATP + Itaconate + CoA <=> ADP + Orthophosphate + Itaconyl-CoA (R02404, EC 6.2.1.5). Catalysed by succinyl-CoA synthetase alpha subunit: CFK37_15750; succinyl-CoA synthetase beta subunit: CFK37_15755.
* Glycerone phosphate <=> Methylglyoxal. Glycerone phosphate <=> Methylglyoxal + Orthophosphate (R01016, EC 4.2.3.3). Catalysed by methylglyoxal synthase: CFK37_14905.
* GTP <=> Guanosine 3'-diphosphate 5'-triphosphate. ATP + GTP <=> AMP + Guanosine 3'-diphosphate 5'-triphosphate (R00429, EC 2.7.6.5). Catalysed by GTP diphosphokinase / guanosine-3',5'-bis(diphosphate) 3'-diphosphatase: CFK37_13520; GTP pyrophosphokinase: CFK37_00505.
* Guanosine 3',5'-bis(diphosphate) <=> GDP. Guanosine 3',5'-bis(diphosphate) + H2O <=> GDP + Diphosphate (R00336, EC 3.1.7.2). Catalysed by GTP diphosphokinase / guanosine-3',5'-bis(diphosphate) 3'-diphosphatase: CFK37_13520; guanosine-3',5'-bis(diphosphate) 3'-pyrophosphohydrolase: CFK37_04205.
* GDP <=> GTP. GTP + Pyruvate <=> GDP + Phosphoenolpyruvate (R00430, EC 2.7.1.40). Catalysed by pyruvate kinase: pyk.
* Guanosine <=> Guanine. Guanosine + H2O <=> Guanine + D-Ribose (R01677, EC 3.2.2.1). Catalysed by purine nucleosidase: CFK37_11700.
* Guanine <=> GMP. GMP + Diphosphate <=> Guanine + 5-Phospho-alpha-D-ribose 1-diphosphate (R01229, EC 2.4.2.22, 2.4.2.8). Catalysed by hypoxanthine phosphoribosyltransferase: hpt (CFK37_05745); xanthine phosphoribosyltransferase: CFK37_17540.
* Xanthosine <=> Xanthine. Xanthosine + H2O <=> Xanthine + D-Ribose (R02143, EC 3.2.2.1). Catalysed by purine nucleosidase: CFK37_11700.
* Xanthine <=> Xanthosine 5'-phosphate. Xanthosine 5'-phosphate + Diphosphate <=> Xanthine + 5-Phospho-alpha-D-ribose 1-diphosphate (R02142, EC 2.4.2.22, 2.4.2.8). Catalysed by hypoxanthine phosphoribosyltransferase: hpt; xanthine phosphoribosyltransferase: CFK37_17540.
* Xanthosine 5'-phosphate <=> Xanthosine. Xanthosine 5'-phosphate + H2O <=> Xanthosine + Orthophosphate (R02719, EC 3.1.3.5). Catalysed by 5'-nucleotidase: CFK37_12070, CFK37_17580.
* Xanthosine <=> Xanthine. Xanthosine + Orthophosphate <=> Xanthine + alpha-D-Ribose 1-phosphate (R02297, EC 2.4.2.1). Catalysed by purine-nucleoside phosphorylase: CFK37_14550; purine-nucleoside phosphorylase: deoD.
* dGTP <=> dGMP. dGTP + H2O <=> dGMP + Diphosphate (R01855, EC 3.6.1.-). Catalysed by XTP/dITP diphosphohydrolase: CFK37_13235.
* Deoxyguanosine <=> dGMP. ATP + Deoxyguanosine <=> ADP + dGMP (R01967, EC 2.7.1.113). Catalysed by deoxyguanosine kinase: CFK37_06040.
* Deoxyguanosine <=> dGMP. dGMP + H2O <=> Deoxyguanosine + Orthophosphate (R01968, EC 3.1.3.5). Catalysed by 5'-nucleotidase: CFK37_12070, CFK37_17580.
* Deoxyguanosine <=> Guanine. Deoxyguanosine + Orthophosphate <=> Guanine + 2-Deoxy-D-ribose 1-phosphate (R01969, EC 2.4.2.1). Catalysed by purine-nucleoside phosphorylase: CFK37_14550; purine-nucleoside phosphorylase: deoD.
* Dihydrofolate <=> Folate. Dihydrofolate + NAD+ <=> Folate + NADH + H+ (R02235, EC 1.5.1.3). Catalysed by dihydrofolate reductase: CFK37_15085.
* Folate <=> Tetrahydrofolate. Tetrahydrofolate + 2 NAD+ <=> Folate + 2 NADH + 2 H+ (R00937, EC 1.5.1.3). Catalysed by dihydrofolate reductase: CFK37_15085.
* Folinic acid <=> 5,10-Methenyltetrahydrofolate. ATP + Folinic acid + H+ <=> ADP + Orthophosphate + 5,10-Methenyltetrahydrofolate (R02301, EC 6.3.3.2). Catalysed by 5-formyltetrahydrofolate cyclo-ligase: CFK37_14060.
* Tetrahydrofolate <=> 10-Formyltetrahydrofolate. L-Methionyl-tRNA + 10-Formyltetrahydrofolate <=> Tetrahydrofolate + N-Formylmethionyl-tRNA (R03940, EC 2.1.2.9). Catalysed by methionyl-tRNA formyltransferase: CFK37_15980.
* Tetrahydrofolate <=> 5,10-Methenyltetrahydrofolate. 5'-Phosphoribosylglycinamide + 5,10-Methenyltetrahydrofolate + H2O <=> 5'-Phosphoribosyl-N-formylglycinamide + Tetrahydrofolate (R04326, EC 2.1.2.2). Catalysed by phosphoribosylglycinamide formyltransferase 1: CFK37_02695.
* Folate <=> Tetrahydrofolate. Tetrahydrofolate + 2 NADP+ <=> Folate + 2 NADPH + 2 H+ (R00940, EC 1.5.1.3). Catalysed by dihydrofolate reductase: CFK37_15085.
* Dihydrofolate <=> Folate. Dihydrofolate + NADP+ <=> Folate + NADPH + H+ (R02236, EC 1.5.1.3). Catalysed by dihydrofolate reductase: CFK37_15085.
* L-Methionine <=> Methanethiol. O-Acetyl-L-homoserine + Methanethiol <=> L-Methionine + Acetate (R00651, EC 2.5.1.49). Catalysed by O-acetylhomoserine (thiol)-lyase: CFK37_03370.
* Thiosulfate <=> Sulfite. Thiosulfate + Cyanide ion <=> Sulfite + Thiocyanate (R01931, EC 2.8.1.1). Catalysed by thiosulfate/3-mercaptopyruvate sulfurtransferase: CFK37_04255, CFK37_09770.
* Adenosine <=> Adenine. Adenosine + H2O <=> Adenine + D-Ribose (R01245, EC 3.2.2.1). Catalysed by purine nucleosidase: CFK37_11700.
* Adenosine <=> Adenine. Adenosine + Orthophosphate <=> Adenine + alpha-D-Ribose 1-phosphate (R01561, EC 2.4.2.1). Catalysed by purine-nucleoside phosphorylase: CFK37_14550; purine-nucleoside phosphorylase: deoD; purine-nucleoside/S-methyl-5'-thioadenosine phosphorylase / adenosine deaminase: CFK37_16120.
* AMP <=> Adenine. AMP + Diphosphate <=> Adenine + 5-Phospho-alpha-D-ribose 1-diphosphate (R00190, EC 2.4.2.7). Catalysed by adenine phosphoribosyltransferase: CFK37_13515.
* dATP <=> dADP. dATP + Pyruvate <=> dADP + Phosphoenolpyruvate (R01138, EC 2.7.1.40). Catalysed by pyruvate kinase: pyk.
* dADP <=> dAMP. ATP + dAMP <=> ADP + dADP (R01547, EC 2.7.4.3). Catalysed by adenylate kinase: CFK37_05360.
* dAMP <=> Deoxyadenosine. dAMP + H2O <=> Deoxyadenosine + Orthophosphate (R02088, EC 3.1.3.5). Catalysed by 5'-nucleotidase: CFK37_12070, CFK37_17580.
* Deoxyadenosine <=> Adenine. Deoxyadenosine + Orthophosphate <=> Adenine + 2-Deoxy-D-ribose 1-phosphate (R02557, EC 2.4.2.1). Catalysed by purine-nucleoside phosphorylase: CFK37_14550; purine-nucleoside phosphorylase: deoD.
* dAMP <=> Deoxyadenosine. ATP + Deoxyadenosine <=> ADP + dAMP (R02089, EC 2.7.1.76). Catalysed by deoxyadenosine/deoxycytidine kinase: CFK37_06045.
* Methanesulfonic acid <=> Sulfite. Methanesulfonic acid + Reduced FMN + Oxygen <=> FMN + Sulfite + H2O + Formaldehyde (R10206, EC 1.14.14.34, 1.14.14.5). Catalysed by FMN reductase: ssuE (CFK37_17515), CFK37_18160.
* L-Methionine <=> Methanethiol. L-Methionine + H2O <=> Methanethiol + Ammonia + 2-Oxobutanoate (R00654, EC 4.4.1.11). Catalysed by methionine-gamma-lyase: CFK37_07415.
* L-Methionine <=> L-Methionine S-oxide. L-Methionine + Thioredoxin disulfide + H2O <=> L-Methionine S-oxide + Thioredoxin (R02025, EC 1.8.4.14). Catalysed by L-methionine (R)-S-oxide reductase: CFK37_12705.
* Cob(I)yrinate a,c diamide <=> Adenosyl cobyrinate a,c diamide. Cob(I)yrinate a,c diamide + ATP <=> Adenosyl cobyrinate a,c diamide + Triphosphate (R05220, EC 2.5.1.17). Catalysed by cob(I)alamin adenosyltransferase: CFK37_01930, CFK37_06590.
* 1-(5'-Phosphoribosyl)-5-amino-4-imidazolecarboxamide <=> 5-Amino-4-imidazolecarboxyamide. 1-(5'-Phosphoribosyl)-5-amino-4-imidazolecarboxamide + Diphosphate <=> 5-Amino-4-imidazolecarboxyamide + 5-Phospho-alpha-D-ribose 1-diphosphate (R04378, EC 2.4.2.7). Catalysed by adenine phosphoribosyltransferase: CFK37_13515.
* Inosine <=> Hypoxanthine. Inosine + H2O <=> Hypoxanthine + D-Ribose (R01770, EC 3.2.2.1). Catalysed by purine nucleosidase: CFK37_11700.
* Hypoxanthine <=> Adenine. Adenine + H2O <=> Hypoxanthine + Ammonia (R01244, EC 3.5.4.2). Catalysed by adenine deaminase: CFK37_02680.
* Hypoxanthine <=> Deoxyinosine. Deoxyinosine + Orthophosphate <=> Hypoxanthine + 2-Deoxy-D-ribose 1-phosphate (R02748, EC 2.4.2.1). Catalysed by purine-nucleoside phosphorylase: CFK37_14550; purine-nucleoside phosphorylase: deoD.
* IMP <=> Hypoxanthine. IMP + Diphosphate <=> Hypoxanthine + 5-Phospho-alpha-D-ribose 1-diphosphate (R01132, EC 2.4.2.8). Catalysed by hypoxanthine phosphoribosyltransferase: hpt.
* IMP <=> GMP. IMP + Ammonia + NADP+ <=> GMP + NADPH + H+ (R01134, EC 1.7.1.7). Catalysed by GMP reductase: guaC (CFK37_17620).
* Dimethylallyl diphosphate <=> tRNA containing 6-isopentenyladenosine. Dimethylallyl diphosphate + tRNA adenine <=> Diphosphate + tRNA containing 6-isopentenyladenosine (R01122, EC 2.5.1.75). Catalysed by tRNA dimethylallyltransferase: CFK37_15455.
* 3-Methyl-2-oxobutanoic acid <=> L-Valine. L-Valine + H2O + NAD+ <=> 3-Methyl-2-oxobutanoic acid + Ammonia + NADH + H+ (R01434, EC 1.4.1.9). Catalysed by leucine dehydrogenase: CFK37_14385.
* 3-Methyl-2-oxobutanoic acid <=> [Dihydrolipoyllysine-residue (2-methylpropanoyl)transferase] S-(2-methylpropanoyl)dihydrolipoyllysine. 3-Methyl-2-oxobutanoic acid + Enzyme N6-(lipoyl)lysine <=> [Dihydrolipoyllysine-residue (2-methylpropanoyl)transferase] S-(2-methylpropanoyl)dihydrolipoyllysine + CO2 (R01701, EC 1.2.4.4). Catalysed by 2-oxoisovalerate dehydrogenase E1 component subunit alpha: pdhA, CFK37_14400; 2-oxoisovalerate dehydrogenase E1 component subunit beta: CFK37_10915, CFK37_14405.
* 2-Oxobutanoate <=> 2-(alpha-Hydroxypropyl)thiamine diphosphate. 2-Oxobutanoate + Thiamin diphosphate <=> 2-(alpha-Hydroxypropyl)thiamine diphosphate + CO2 (R10996, EC 1.2.4.4). Catalysed by 2-oxoisovalerate dehydrogenase E1 component subunit alpha: pdhA, CFK37_14400; 2-oxoisovalerate dehydrogenase E1 component subunit beta: CFK37_10915, CFK37_14405.
* 2-(alpha-Hydroxypropyl)thiamine diphosphate <=> Enzyme N6-(S-propyldihydrolipoyl)lysine. 2-(alpha-Hydroxypropyl)thiamine diphosphate + Enzyme N6-(lipoyl)lysine <=> Enzyme N6-(S-propyldihydrolipoyl)lysine + Thiamin diphosphate (R10997, EC 1.2.4.4). Catalysed by 2-oxoisovalerate dehydrogenase E1 component subunit alpha: pdhA, CFK37_14400; 2-oxoisovalerate dehydrogenase E1 component subunit beta: CFK37_10915, CFK37_14405.
* (S)-3-Methyl-2-oxopentanoic acid <=> L-Isoleucine. L-Isoleucine + NAD+ + H2O <=> (S)-3-Methyl-2-oxopentanoic acid + Ammonia + NADH + H+ (R02196, EC 1.4.1.9). Catalysed by leucine dehydrogenase: CFK37_14385.
* (S)-3-Methyl-2-oxopentanoic acid <=> [Dihydrolipoyllysine-residue (2-methylpropanoyl)transferase] S-(2-methylbutanoyl)dihydrolipoyllysine. (S)-3-Methyl-2-oxopentanoic acid + Enzyme N6-(lipoyl)lysine <=> [Dihydrolipoyllysine-residue (2-methylpropanoyl)transferase] S-(2-methylbutanoyl)dihydrolipoyllysine + CO2 (R04225, EC 1.2.4.4). Catalysed by 2-oxoisovalerate dehydrogenase E1 component subunit alpha: pdhA, CFK37_14400; 2-oxoisovalerate dehydrogenase E1 component subunit beta: CFK37_10915, CFK37_14405.
* (S)-2-Methylbutanoyl-CoA <=> [Dihydrolipoyllysine-residue (2-methylpropanoyl)transferase] S-(2-methylbutanoyl)dihydrolipoyllysine. (S)-2-Methylbutanoyl-CoA + Enzyme N6-(dihydrolipoyl)lysine <=> CoA + [Dihydrolipoyllysine-residue (2-methylpropanoyl)transferase] S-(2-methylbutanoyl)dihydrolipoyllysine (R03174, EC 2.3.1.168). Catalysed by 2-oxoisovalerate dehydrogenase E2 component (dihydrolipoyl transacylase): CFK37_10920, CFK37_14410.
* D-Fructose <=> D-Fructose 6-phosphate. ATP + D-Fructose <=> ADP + D-Fructose 6-phosphate (R00760, EC 2.7.1.4). Catalysed by fructokinase: CFK37_10295.
* D-Fructose 1-phosphate <=> Glycerone phosphate. D-Fructose 1-phosphate <=> Glycerone phosphate + D-Glyceraldehyde (R02568, EC 4.1.2.13). Catalysed by fructose-bisphosphate aldolase, class I: CFK37_00095.
* D-Fructose 1-phosphate <=> D-Fructose 1,6-bisphosphate. ATP + D-Fructose 1-phosphate <=> ADP + D-Fructose 1,6-bisphosphate (R13203, EC 2.7.1.56). Catalysed by 1-phosphofructokinase: pfkB (CFK37_04290).
* D-Fructose <=> D-Fructose 1-phosphate. Protein N(pi)-phospho-L-histidine + D-Fructose <=> Protein histidine + D-Fructose 1-phosphate (R03232, EC 2.7.1.202). Catalysed by fructose PTS system EIIBC or EIIC component: CFK37_04295.
* alpha-D-Glucose <=> beta-D-Glucose (R01602, EC 5.1.3.3). Catalysed by aldose 1-epimerase: CFK37_08415.
* beta-D-Glucose <=> beta-D-Glucose 6-phosphate. ATP + beta-D-Glucose <=> ADP + beta-D-Glucose 6-phosphate (R01600, EC 2.7.1.2). Catalysed by glucokinase: CFK37_08465, CFK37_14095.
* CMP <=> Cytidine. CMP + H2O <=> Cytidine + Orthophosphate (R00511, EC 3.1.3.5). Catalysed by 5'-nucleotidase: CFK37_12070, CFK37_17580.
* Cytidine <=> Uridine. Cytidine + H2O <=> Uridine + Ammonia (R01878, EC 3.5.4.5). Catalysed by cytidine deaminase: CFK37_15000, CFK37_17940.
* Cytidine <=> Cytosine. Cytidine + Orthophosphate <=> Cytosine + alpha-D-Ribose 1-phosphate (R02296, EC 2.4.2.2). Catalysed by pyrimidine-nucleoside phosphorylase: deoA.
* CMP <=> Cytidine. ATP + Cytidine <=> ADP + CMP (R00513, EC 2.7.1.48). Catalysed by uridine kinase: CFK37_13625, CFK37_17065.
* CMP <=> Cytidine. UTP + Cytidine <=> UDP + CMP (R00516). Catalysed by uridine kinase: CFK37_13625, CFK37_17065.
* CMP <=> Cytidine. GTP + Cytidine <=> GDP + CMP (R00517, EC 2.7.1.48). Catalysed by uridine kinase: CFK37_13625, CFK37_17065.
* CMP <=> Cytidine. dATP + Cytidine <=> dADP + CMP (R01548). Catalysed by uridine kinase: CFK37_13625, CFK37_17065.
* CMP <=> Cytidine. dGTP + Cytidine <=> dGDP + CMP (R02091). Catalysed by uridine kinase: CFK37_13625, CFK37_17065.
* CMP <=> Cytidine. dCTP + Cytidine <=> dCDP + CMP (R02371). Catalysed by uridine kinase: CFK37_13625, CFK37_17065.
* CMP <=> Cytidine. dUTP + Cytidine <=> dUDP + CMP (R02372). Catalysed by uridine kinase: CFK37_13625, CFK37_17065.
* CDP <=> CMP. ATP + CMP <=> ADP + CDP (R00512, EC 2.7.4.25). Catalysed by CMP/dCMP kinase: CFK37_14760.
* dUDP <=> dUMP. ATP + dUMP <=> ADP + dUDP (R02098, EC 2.7.4.9). Catalysed by dTMP kinase: CFK37_05960.
* dUMP <=> dCMP. dCMP + H2O <=> dUMP + Ammonia (R01663, EC 3.5.4.12). Catalysed by dCMP deaminase: CFK37_13730.
* Glutaryl-CoA <=> Glutaconyl-1-CoA. Glutaryl-CoA + Acceptor <=> Glutaconyl-1-CoA + Reduced acceptor (R05579, EC 1.3.99.32). Catalysed by glutaryl-CoA dehydrogenase (non-decarboxylating): CFK37_02280.
* D-Lysine <=> 6-Amino-2-oxohexanoate. D-Lysine + 2-Oxo acid <=> 6-Amino-2-oxohexanoate + D-Amino acid (R02851, EC 2.6.1.21). Catalysed by D-alanine transaminase: dat.
* D-Serine <=> Pyruvate. D-Serine <=> Pyruvate + Ammonia (R00221, EC 4.3.1.18). Catalysed by D-serine dehydratase: CFK37_15210.
* L-Serine <=> Dehydroalanine. L-Serine <=> Dehydroalanine + H2O (R00590, EC 4.3.1.17). Catalysed by L-serine dehydratase: sdaAA.
* L-Serine <=> 5,10-Methylenetetrahydromethanopterin. L-Serine + 5,6,7,8-Tetrahydromethanopterin <=> 5,10-Methylenetetrahydromethanopterin + Glycine + H2O (R09099, EC 2.1.2.1). Catalysed by glycine hydroxymethyltransferase: CFK37_07835.
* Chitobiose <=> N-Acetyl-D-glucosamine. Chitobiose + H2O <=> 2 N-Acetyl-D-glucosamine (R00022, EC 3.2.1.52). Catalysed by beta-N-acetylhexosaminidase: CFK37_09210, CFK37_18435; hexosaminidase: CFK37_08550, CFK37_19315.
* Uroporphyrinogen I <=> Coproporphyrinogen I. Uroporphyrinogen I <=> Coproporphyrinogen I + 4 CO2 (R04972, EC 4.1.1.37). Catalysed by uroporphyrinogen decarboxylase: CFK37_00815.
* Heme <=> Heme O. Heme + H2O + trans,trans-Farnesyl diphosphate <=> Heme O + Diphosphate (R07411, EC 2.5.1.141). Catalysed by heme o synthase: CFK37_02555, CFK37_16340.
* Heme O <=> Heme A. Heme O + H2O + 2 Acceptor <=> Heme A + 2 Reduced acceptor (R07412, EC 1.17.99.9). Catalysed by heme a synthase: CFK37_16345.
* Hydroxyproline <=> L-1-Pyrroline-3-hydroxy-5-carboxylate. Hydroxyproline + NAD+ <=> L-1-Pyrroline-3-hydroxy-5-carboxylate + NADH + H+ (R03291, EC 1.5.1.2). Catalysed by pyrroline-5-carboxylate reductase: proC.
* Hydroxyproline <=> L-1-Pyrroline-3-hydroxy-5-carboxylate. Hydroxyproline + NADP+ <=> L-1-Pyrroline-3-hydroxy-5-carboxylate + NADPH + H+ (R03293, EC 1.5.1.2). Catalysed by pyrroline-5-carboxylate reductase: proC.
* L-Proline <=> D-Proline (R01255, EC 5.1.1.4). Catalysed by proline racemase: CFK37_09320, CFK37_09325.
* alpha-D-Ribose 1-phosphate <=> D-Ribose 5-phosphate (R01057, EC 5.4.2.2, 5.4.2.7). Catalysed by phosphoglucomutase: CFK37_07520; phosphopentomutase: deoB (CFK37_14545).

This pathway is Metabolic pathways - Virgibacillus phasianinus.
KEGG pathway vil01100
